One subsystem of Model Exported from COBRA Toolbox (hongzhonglu/yeast_GEM_multi_omics_analysis), a genome-scale metabolic model of Saccharomyces cerevisiae S288C: 20 reactions and 21 genes.

1. alcohol acyltransferase (hexanoyl-CoA)
   ethanol + hexanoyl-CoA <=> CoA + ethyl hexanoate  (cytoplasm)
   Genes: EHT1 [YBR177C] or EEB1 [YPL095C]
   Note: added for FA ester pathways (PR #190)

2. alcohol acyltransferase (octanoyl-CoA)
   ethanol + octanoyl-CoA <=> CoA + ethyl octanoate  (cytoplasm)
   Genes: EHT1 [YBR177C] or EEB1 [YPL095C]
   Note: added for FA ester pathways (PR #190)

3. alcohol acyltransferase (butyryl-CoA)
   ethanol + butanoyl-CoA <=> CoA + ethyl butanoate  (cytoplasm)
   Genes: EHT1 [YBR177C] or EEB1 [YPL095C]
   Note: added for FA ester pathways (PR #190)

4. alcohol acyltransferase (decanoyl-CoA)
   ethanol + decanoyl-CoA <=> CoA + ethyl decanoate  (cytoplasm)
   Genes: EHT1 [YBR177C] or EEB1 [YPL095C]
   Note: added for FA ester pathways (PR #190)

5. pyruvate decarboxylase (aldedyde-forming)
   2-oxobutanoate + H+ => CO2 + propanal  (cytoplasm)
   Genes: PDC6 [YGR087C] or PDC1 [YLR044C] or PDC5 [YLR134W]
   Note: added for FA ester pathways (PR #190)

6. aldehyde dehydrogenase (1-propanol, NAD)
   H+ + NADH + propanal => NAD + propanol  (cytoplasm)
   Genes: ADH5 [YBR145W] or SFA1 [YDL168W] or ADH1 [YOL086C]
   Note: added for FA ester pathways (PR #190)

7. aldehyde dehydrogenase (1-propanol, NADP)
   H+ + NADPH + propanal => NADP(+) + propanol  (cytoplasm)
   Genes: ADH7 [YCR105W] or YPR1 [YDR368W] or ADH6 [YMR318C]
   Note: added for FA ester pathways (PR #190)

8. aldehyde dehydrogenase
   H2O + NAD + propanal <=> H+ + NADH + propionate  (cytoplasm)
   Genes: ALD2 [YMR170C] or ALD3 [YMR169C] or ALD4 [YOR374W]
   Note: added for FA ester pathways (PR #190)

9. aldehyde dehydrogenase (1-propanol, NAD)
   H+ + NADH + propanal => NAD + propanol  (cytoplasm)
   Genes: ADH4 [YGL256W] or ADH3 [YMR083W]
   Note: added for FA ester pathways (PR #190)

10. aldehyde dehydrogenase (methionol, NAD)
   H+ + NADH + methional => NAD + methionol  (cytoplasm)
   Genes: ADH5 [YBR145W] or SFA1 [YDL168W] or ADH1 [YOL086C]
   Note: added for FA ester pathways (PR #190)

11. aldehyde dehydrogenase (methionol, NAD)
   H+ + NADH + methional => NAD + methionol  (cytoplasm)
   Genes: ADH4 [YGL256W] or ADH3 [YMR083W]
   Note: added for FA ester pathways (PR #190)

12. aldehyde dehydrogenase (methionol, NADP)
   H+ + NADPH + methional => NADP(+) + methionol  (cytoplasm)
   Genes: ADH7 [YCR105W] or YPR1 [YDR368W] or ADH6 [YMR318C]
   Note: added for FA ester pathways (PR #190)

13. pyruvate decarboxylase (hydroxy-phenyl)
   3-(4-hydroxyphenyl)pyruvate + H+ => CO2 + (4-hydroxyphenyl)acetaldehyde  (cytoplasm)
   Genes: PDC6 [YGR087C] or PDC1 [YLR044C] or PDC5 [YLR134W]
   Note: added for FA ester pathways (PR #190)

14. aldehyde dehydrogenase (tyrosol, NAD)
   H+ + NADH + (4-hydroxyphenyl)acetaldehyde => NAD + tyrosol  (cytoplasm)
   Genes: ADH5 [YBR145W] or SFA1 [YDL168W] or ADH1 [YOL086C]
   Note: added for FA ester pathways (PR #190)

15. aldehyde dehydrogenase (tyrosol, NADP)
   H+ + NADPH + (4-hydroxyphenyl)acetaldehyde => NADP(+) + tyrosol  (cytoplasm)
   Genes: ADH7 [YCR105W] or YPR1 [YDR368W] or ADH6 [YMR318C]
   Note: added for FA ester pathways (PR #190)

16. aldehyde dehydrogenase (tyrosol, NAD)
   H+ + NADH + (4-hydroxyphenyl)acetaldehyde => NAD + tyrosol  (cytoplasm)
   Genes: ADH4 [YGL256W] or ADH3 [YMR083W]
   Note: added for FA ester pathways (PR #190)

17. short-chain-fatty-acid-CoA ligase (propionate)
   ATP + CoA + propionate <=> AMP + diphosphate + propionyl-CoA  (cytoplasm)
   Genes: FAA1 [YOR317W] or FAA2 [YER015W] or FAA3 [YIL009W] or FAA4 [YMR246W]
   Note: added for FA ester pathways (PR #190)

18. alcohol acyltransferase (propionyl-CoA)
   ethanol + propionyl-CoA <=> CoA + ethyl propionate  (cytoplasm)
   Genes: EHT1 [YBR177C] or EEB1 [YPL095C]
   Note: added for FA ester pathways (PR #190)

19. isobutyraldehyde dehydrogenase, c
   H2O + isobutyraldehyde + NAD <=> 2 H+ + NADH + isobutyrate  (cytoplasm)
   Genes: ALD4 [YOR374W] or ALD6 [YPL061W]
   Note: Volatile esters and polyphosphate curation (PR #337)

20. 2-methylbutanal dehydrogenase, c
   2-methylbutanal + H2O + NAD <=> 2 H+ + NADH + 2-methylbutyrate  (cytoplasm)
   Genes: ALD4 [YOR374W] or ALD6 [YPL061W]
   Note: Volatile esters and polyphosphate curation (PR #337)

Subsystem: Fatty acid ester pathway